Isoquinoline alkaloid biosynthesis in Treponema primitia (strain ATCC BAA-887 / DSM 12427 / ZAS-2)
Subsystem of Path2Models BMID000000140242, a genome-scale metabolic model of Treponema primitia (strain ATCC BAA-887 / DSM 12427 / ZAS-2). It holds 3 reactions and 3 genes.
The model assigns no subsystems; reactions are grouped by the KEGG pathway of their KEGG reaction, so a group may be only a fragment of its pathway. Arrows are two-way because the pipeline did not curate directions.

- 2-oxoglutarate + L-tyrosine zwitterion <-> 3-(4-hydroxyphenyl)pyruvate + L-glutamate in the intracellular. L-tyrosine:2-oxoglutarate aminotransferase (EC 2.6.1.1, 2.6.1.5, 2.6.1.57, 2.6.1.9), encoded by TREPR_2697 or TREPR_3205. KEGG R00734.
- H(+) + H2O + dioxygen + L-tyrosine zwitterion <-> H(+) + NH4(+) + 3-(4-hydroxyphenyl)pyruvate + hydrogen peroxide in the intracellular. L-Tyrosine:oxygen oxidoreductase (deaminating) (EC 1.4.3.2), encoded by TREPR_2697 or TREPR_3205. KEGG R00729.
- dioxygen + 2 L-tyrosine zwitterion <-> 2 L-dopa zwitterion in the intracellular. 1,2-Benzenediol:oxygen oxidoreductase (EC 1.10.3.1, 1.14.18.1), encoded by MetaCyc_GH5L_2964_MONOMER. KEGG R00031, R00731.